Generic genome-scale metabolic model of Homo sapiens (QuantitativeBiology/ai-hackathon-humangem): Acyl-CoA hydrolysis
Organism: Homo sapiens
68 reactions and 9 genes.

1. Propanoyl-CoA hydrolase (MAR00154), EC 3.1.2.2
   H2O + propanoyl-CoA → CoA + H+ + propanoate  (cytosol)
   Genes: ACOT7
   Evidence: PMID 11013297, 11013297

2. Lauroyl-CoA hydrolase (MAR00189), EC 3.1.2.2
   H2O + lauroyl-CoA → CoA + H+ + lauric acid  (cytosol)
   Genes: ACOT1 or ACOT7 or BAAT or ACOT13

3. Tridecanoyl-CoA hydrolase (MAR00193), EC 3.1.2.2
   H2O + tridecanoyl-CoA → CoA + H+ + tridecylic acid  (cytosol)
   Genes: ACOT1 or ACOT7 or BAAT or ACOT13

4. Myristoyl-CoA hydrolase (MAR00197), EC 3.1.2.2
   H2O + myristoyl-CoA → CoA + H+ + myristic acid  (cytosol)
   Genes: ACOT1 or ACOT7 or BAAT or ACOT13 or THEM4

5. (9E)-tetradecenoyl-CoA hydrolase (MAR00201), EC 3.1.2.2
   (9E)-tetradecenoyl-CoA + H2O → (9E)-tetradecenoic acid + CoA + H+  (cytosol)
   Genes: ACOT1 or ACOT7 or BAAT or ACOT13 or THEM4

6. (7Z)-tetradecenoyl-CoA hydrolase (MAR00206), EC 3.1.2.2
   (7Z)-tetradecenoyl-CoA + H2O → (7Z)-tetradecenoic acid + CoA + H+  (cytosol)
   Genes: ACOT1 or ACOT7 or BAAT or ACOT13 or THEM4

7. 5-tetradecenoyl-CoA hydrolase (MAR00210), EC 3.1.2.2
   5-tetradecenoyl-CoA + H2O → CoA + H+ + physeteric acid  (cytosol)
   Genes: ACOT1 or ACOT7 or BAAT or THEM4

8. Pentadecanoyl-CoA hydrolase (MAR00214), EC 3.1.2.2
   H2O + pentadecanoyl-CoA → CoA + H+ + pentadecylic acid  (cytosol)
   Genes: ACOT1 or ACOT7 or BAAT or ACOT13 or THEM4

9. Palmitoyl-CoA hydrolase (MAR00223), EC 3.1.2.2
   H2O + palmitoyl-CoA → CoA + H+ + palmitate  (cytosol)
   Genes: ACOT1 or ACOT7 or BAAT or ACOT13 or THEM4

10. Palmitoleoyl-CoA hydrolase (MAR00230), EC 3.1.2.2
   H2O + palmitoleoyl-CoA → CoA + H+ + palmitolate  (cytosol)
   Genes: ACOT1 or ACOT7 or BAAT or ACOT13 or THEM4

11. 7-hexadecenoyl-CoA hydrolase (MAR00234), EC 3.1.2.2
   7-hexadecenoyl-CoA + H2O → 7-palmitoleic acid + CoA + H+  (cytosol)
   Genes: ACOT1 or ACOT7 or BAAT or ACOT13 or THEM4

12. Heptadecanoyl-CoA hydrolase (MAR00238), EC 3.1.2.2
   H2O + heptadecanoyl-CoA → CoA + H+ + margaric acid  (cytosol)
   Genes: ACOT1 or ACOT7 or BAAT or ACOT13 or THEM4

13. (10Z)-heptadecenoyl-CoA hydrolase (MAR00242), EC 3.1.2.2
   (10Z)-heptadecenoyl-CoA + H2O → (10Z)-heptadecenoic acid + CoA + H+  (cytosol)
   Genes: ACOT1 or ACOT7 or BAAT or THEM4

14. 9-heptadecenoyl-CoA hydrolase (MAR00246), EC 3.1.2.2
   9-heptadecenoyl-CoA + H2O → 9-heptadecylenic acid + CoA + H+  (cytosol)
   Genes: ACOT1 or ACOT7 or BAAT or ACOT13 or THEM4

15. Stearoyl-CoA hydrolase (MAR00250), EC 3.1.2.2
   H2O + stearoyl-CoA → CoA + H+ + stearate  (cytosol)
   Genes: ACOT1 or ACOT7 or BAAT or ACOT13 or THEM4
   Evidence: PMID 10092594, 9153233, 16103133, 16940157, 16103133, 16940157, 10578051, 16103133, 16940157, 16103133, 16940157, 16103133, 16940157, 16940157

16. (13Z)-octadecenoyl-CoA hydrolase (MAR00256), EC 3.1.2.2
   (13Z)-octadecenoyl-CoA + H2O → (13Z)-octadecenoic acid + CoA + H+  (cytosol)
   Genes: ACOT1 or ACOT7 or BAAT or ACOT13 or THEM4

17. Cis-vaccenoyl-CoA hydrolase (MAR00260), EC 3.1.2.2
   cis-vaccenoyl-CoA + H2O → cis-vaccenic acid + CoA + H+  (cytosol)
   Genes: ACOT1 or ACOT7 or BAAT or ACOT13 or THEM4

18. Oleoyl-CoA hydrolase (MAR00264), EC 3.1.2.2
   H2O + oleoyl-CoA → CoA + H+ + oleate  (cytosol)
   Genes: ACOT1 or ACOT7 or BAAT or ACOT13 or THEM4

19. (9E)-octadecenoyl-CoA hydrolase (MAR00268), EC 3.1.2.2
   (9E)-octadecenoyl-CoA + H2O → CoA + elaidate + H+  (cytosol)
   Genes: ACOT1 or ACOT7 or BAAT or ACOT13 or THEM4

20. (7Z)-octadecenoyl-CoA hydrolase (MAR00272), EC 3.1.2.2
   (7Z)-octadecenoyl-CoA + H2O → (7Z)-octadecenoic acid + CoA + H+  (cytosol)
   Genes: ACOT1 or ACOT7 or BAAT or ACOT13 or THEM4

21. (6Z,9Z)-octadecadienoyl-CoA hydrolase (MAR00276), EC 3.1.2.2
   (6Z,9Z)-octadecadienoyl-CoA + H2O → (6Z,9Z)-octadecadienoic acid + CoA + H+  (cytosol)
   Genes: ACOT1 or ACOT7 or BAAT or ACOT13 or THEM4

22. Nonadecanoyl-CoA hydrolase (MAR00280), EC 3.1.2.2
   H2O + nonadecanoyl-CoA → CoA + H+ + nonadecylic acid  (cytosol)
   Genes: ACOT1 or BAAT or ACOT6

23. Eicosanoyl-CoA hydrolase (MAR00284), EC 3.1.2.2
   eicosanoyl-CoA + H2O → CoA + eicosanoate + H+  (cytosol)
   Genes: ACOT1 or BAAT or ACOT6
   Evidence: PMID 10092594, 9153233, 16103133, 16940157, 16103133, 16940157, 10578051, 16103133, 16940157, 16103133, 16940157, 16103133, 16940157, 16940157

24. (13Z)-eicosenoyl-CoA hydrolase (MAR00290), EC 3.1.2.2
   (13Z)-eicosenoyl-CoA + H2O → (13Z)-eicosenoic acid + CoA + H+  (cytosol)
   Genes: ACOT1 or BAAT or ACOT6

25. (11Z)-eicosenoyl-CoA hydrolase (MAR00294), EC 3.1.2.2
   (11Z)-eicosenoyl-CoA + H2O → cis-gondoic acid + CoA + H+  (cytosol)
   Genes: ACOT1 or BAAT or ACOT6

26. 9-eicosenoyl-CoA hydrolase (MAR00298), EC 3.1.2.2
   9-eicosenoyl-CoA + H2O → 9-eicosenoic acid + CoA + H+  (cytosol)
   Genes: ACOT1 or BAAT or ACOT6

27. (8Z,11Z)-eicosadienoyl-CoA hydrolase (MAR00302), EC 3.1.2.2
   (8Z,11Z)-eicosadienoyl-CoA + H2O → 8,11-eicosadienoic acid + CoA + H+  (cytosol)
   Genes: ACOT1 or BAAT or ACOT6

28. (5Z,8Z,11Z)-eicosatrienoyl-CoA hydrolase (MAR00306), EC 3.1.2.2
   (5Z,8Z,11Z)-eicosatrienoyl-CoA + H2O → CoA + H+ + mead acid  (cytosol)
   Genes: ACOT1 or BAAT or ACOT6

29. Heneicosanoyl-CoA hydrolase (MAR00310), EC 3.1.2.2
   H2O + heneicosanoyl-CoA → CoA + H+ + heneicosanoic acid  (cytosol)
   Genes: BAAT or ACOT6

30. Docosanoyl-CoA hydrolase (MAR00314), EC 3.1.2.2
   docosanoyl-CoA + H2O → behenic acid + CoA + H+  (cytosol)
   Genes: BAAT or ACOT6
   Evidence: PMID 10092594, 9153233, 16103133, 16940157, 16103133, 16940157, 10578051, 16103133, 16940157, 16103133, 16940157, 16103133, 16940157, 16940157

31. (13Z)-docosenoyl-CoA hydrolase (MAR00320), EC 3.1.2.2
   (13Z)-docosenoyl-CoA + H2O → cis-erucic acid + CoA + H+  (cytosol)
   Genes: BAAT or ACOT6

32. (11Z)-docosenoyl-CoA hydrolase (MAR00324), EC 3.1.2.2
   (11Z)-docosenoyl-CoA + H2O → cis-cetoleic acid + CoA + H+  (cytosol)
   Genes: BAAT or THEM4

33. Tricosanoyl-CoA hydrolase (MAR00328), EC 3.1.2.2
   H2O + tricosanoyl-CoA → CoA + H+ + tricosanoic acid  (cytosol)
   Genes: BAAT or ACOT6

34. Tetracosenoyl-CoA hydrolase (MAR00332), EC 3.1.2.2
   H2O + tetracosanoyl-CoA → CoA + H+ + lignocerate  (cytosol)
   Genes: BAAT or THEM4
   Evidence: PMID 10092594, 9153233, 16103133, 16940157, 16103133, 16940157, 10578051, 16103133, 16940157, 16103133, 16940157, 16103133, 16940157, 16940157

35. (15Z)-tetracosenoyl-CoA hydrolase (MAR00338), EC 3.1.2.2
   (15Z)-tetracosenoyl-CoA + H2O → CoA + H+ + nervonic acid  (cytosol)
   Genes: BAAT or ACOT6

36. Hexacosanoyl-CoA hydrolase (MAR00342), EC 3.1.2.2
   H2O + hexacosanoyl-CoA → cerotic acid + CoA + H+  (cytosol)
   Genes: BAAT or ACOT6

37. Hexacosenoyl-CoA hydrolase (MAR00346), EC 3.1.2.2
   H2O + hexacosenoyl-CoA → CoA + H+ + ximenic acid  (cytosol)
   Genes: BAAT or ACOT6

38. Linolenoyl-CoA hydrolase (MAR00350), EC 3.1.2.2
   H2O + linolenoyl-CoA → CoA + H+ + linolenate  (cytosol)
   Genes: ACOT1 or ACOT7 or BAAT

39. (6Z,9Z,12Z,15Z)-octadecatetraenoyl-CoA hydrolase (MAR00354), EC 3.1.2.2
   (6Z,9Z,12Z,15Z)-octadecatetraenoyl-CoA + H2O → CoA + H+ + stearidonic acid  (cytosol)
   Genes: ACOT1 or ACOT7 or BAAT or THEM4

40. (8Z,11Z,14Z,17Z)-eicosatetraenoyl-CoA hydrolase (MAR00358), EC 3.1.2.2
   (8Z,11Z,14Z,17Z)-eicosatetraenoyl-CoA + H2O → CoA + H+ + omega-3-arachidonic acid  (cytosol)
   Genes: ACOT1 or BAAT or ACOT6

41. (5Z,8Z,11Z,14Z,17Z)-eicosapentaenoyl-CoA hydrolase (MAR00362), EC 3.1.2.2
   (5Z,8Z,11Z,14Z,17Z)-eicosapentaenoyl-CoA + H2O → CoA + EPA + H+  (cytosol)
   Genes: ACOT1 or BAAT or ACOT6

42. (7Z,10Z,13Z,16Z,19Z)-docosapentaenoyl-CoA hydrolase (MAR00366), EC 3.1.2.2
   (7Z,10Z,13Z,16Z,19Z)-docosapentaenoyl-CoA + H2O → CoA + DPA + H+  (cytosol)
   Genes: BAAT or ACOT6

43. (9Z,12Z,15Z,18Z,21Z)-tetracosapentaenoyl-CoA hydrolase (MAR00370), EC 3.1.2.2
   (9Z,12Z,15Z,18Z,21Z)-tetracosapentaenoyl-CoA + H2O → (9Z,12Z,15Z,18Z,21Z)-TPA + CoA + H+  (cytosol)
   Genes: BAAT or ACOT6

44. (6Z,9Z,12Z,15Z,18Z,21Z)-tetracosahexaenoyl-CoA hydrolase (MAR00374), EC 3.1.2.2
   (6Z,9Z,12Z,15Z,18Z,21Z)-tetracosahexaenoyl-CoA + H2O → (6Z,9Z,12Z,15Z,18Z,21Z)-THA + CoA + H+  (cytosol)
   Genes: BAAT or ACOT6

45. (4Z,7Z,10Z,13Z,16Z,19Z)-docosahexaenoyl-CoA hydrolase (MAR00378), EC 3.1.2.2
   (4Z,7Z,10Z,13Z,16Z,19Z)-docosahexaenoyl-CoA + H2O → CoA + DHA + H+  (cytosol)
   Genes: BAAT or ACOT6

46. (11Z,14Z,17Z)-eicosatrienoyl-CoA hydrolase (MAR00382), EC 3.1.2.2
   (11Z,14Z,17Z)-eicosatrienoyl-CoA + H2O → (11Z,14Z,17Z)-eicosatrienoic acid + CoA + H+  (cytosol)
   Genes: ACOT1 or ACOT7 or BAAT

47. 13,16,19-docosatrienoyl-CoA hydrolase (MAR00386), EC 3.1.2.2
   13,16,19-docosatrienoyl-CoA + H2O → 13,16,19-docosatrienoic acid + CoA + H+  (cytosol)
   Genes: BAAT or ACOT6

48. 10,13,16,19-docosatetraenoyl-CoA hydrolase (MAR00390), EC 3.1.2.2
   10,13,16,19-docosatetraenoyl-CoA + H2O → 10,13,16,19-docosatetraenoic acid + CoA + H+  (cytosol)
   Genes: BAAT or ACOT6

49. 12,15,18,21-tetracosatetraenoyl-CoA hydrolase (MAR00394), EC 3.1.2.2
   12,15,18,21-tetracosatetraenoyl-CoA + H2O → 12,15,18,21-tetracosatetraenoic acid + CoA + H+  (cytosol)
   Genes: BAAT or ACOT6

50. Linoleoyl-CoA hydrolase (MAR00398), EC 3.1.2.2
   H2O + linoleoyl-CoA → CoA + H+ + linoleate  (cytosol)
   Genes: ACOT1 or ACOT7 or BAAT or ACOT13 or THEM4

51. Gamma-linolenoyl-CoA hydrolase (MAR00402), EC 3.1.2.2
   gamma-linolenoyl-CoA + H2O → CoA + gamma-linolenate + H+  (cytosol)
   Genes: ACOT1 or ACOT7 or BAAT or ACOT13 or THEM4

52. Dihomo-gamma-linolenoyl-CoA hydrolase (MAR00406), EC 3.1.2.2
   dihomo-gamma-linolenoyl-CoA + H2O → CoA + dihomo-gamma-linolenate + H+  (cytosol)
   Genes: ACOT1 or ACOT7 or BAAT or ACOT13 or THEM4

53. Arachidonyl-CoA hydrolase (MAR00410), EC 3.1.2.2
   arachidonoyl-CoA + H2O → arachidonate + CoA + H+  (cytosol)
   Genes: ACOT1 or ACOT7 or BAAT or ACOT13 or THEM4

54. (7Z,10Z,13Z,16Z)-docosatetraenoyl-CoA hydrolase (MAR00414), EC 3.1.2.2
   (7Z,10Z,13Z,16Z)-docosatetraenoyl-CoA + H2O → adrenic acid + CoA + H+  (cytosol)
   Genes: BAAT or ACOT6

55. (9Z,12Z,15Z,18Z)-tetracosatetraenoyl-CoA hydrolase (MAR00418), EC 3.1.2.2
   (9Z,12Z,15Z,18Z)-tetracosatetraenoyl-CoA + H2O → (9Z,12Z,15Z,18Z)-TTA + CoA + H+  (cytosol)
   Genes: BAAT or ACOT6

56. (6Z,9Z,12Z,15Z,18Z)-tetracosapentaenoyl-CoA hydrolase (MAR00422), EC 3.1.2.2
   (6Z,9Z,12Z,15Z,18Z)-tetracosapentaenoyl-CoA + H2O → (6Z,9Z,12Z,15Z,18Z)-TPA + CoA + H+  (cytosol)
   Genes: BAAT or ACOT6

57. (4Z,7Z,10Z,13Z,16Z)-docosapentaenoyl-CoA hydrolase (MAR00426), EC 3.1.2.2
   (4Z,7Z,10Z,13Z,16Z)-docosapentaenoyl-CoA + H2O → (4Z,7Z,10Z,13Z,16Z)-DPA + CoA + H+  (cytosol)
   Genes: BAAT or THEM4

58. (11Z,14Z)-eicosadienoyl-CoA hydrolase (MAR00430), EC 3.1.2.2
   (11Z,14Z)-eicosadienoyl-CoA + H2O → (11Z,14Z)-eicosadienoic acid + CoA + H+  (cytosol)
   Genes: ACOT1 or BAAT or ACOT6

59. (13Z,16Z)-docosadienoyl-CoA hydrolase (MAR00434), EC 3.1.2.2
   (13Z,16Z)-docosadienoyl-CoA + H2O → (13Z,16Z)-docosadienoic acid + CoA + H+  (cytosol)
   Genes: BAAT or ACOT6

60. 10,13,16-docosatrienoyl-CoA hydrolase (MAR00438), EC 3.1.2.2
   10,13,16-docosatrienoyl-CoA + H2O → (10Z,13Z,16Z)-docosatrienoic acid + CoA + H+  (cytosol)
   Genes: BAAT or THEM4

61. Propanoyl-CoA hydrolase (peroxisomal) (MAR03009), EC 3.1.2.2
   H2O + propanoyl-CoA → CoA + H+ + propanoate  (peroxisome)
   Genes: ACOT8
   Evidence: PMID 11013297, 11013297

62. Acetyl-CoA hydrolase (peroxisomal) (MAR03475), EC 3.1.2.27
   acetyl-CoA + H2O → acetate + CoA + H+  (peroxisome)
   Genes: ACOT8 or ACOT4
   Evidence: PMID 10092594, 16756494

63. Formyl-CoA hydrolase (MAR03476)
   formyl-CoA + H2O → CoA + formate + H+  (peroxisome)
   Evidence: PMID 9166898

64. Formyl-CoA hydrolase (MAR03477)
   formyl-CoA + H2O → CoA + formate + H+  (cytosol)
   Evidence: PMID 9166898

65. Butyryl-CoA hydrolase (MAR20169), EC 3.1.2.2
   butyryl-CoA + H2O → butyrate + CoA + H+  (cytosol)
   Genes: ACOT12

66. Octanoyl-CoA hydrolase (MAR20170), EC 3.1.2.2
   H2O + octanoyl-CoA → CoA + H+ + octanoic acid  (cytosol)
   Genes: ACOT7

67. Decanoyl-CoA hydrolase (MAR20171), EC 3.1.2.2
   decanoyl-CoA + H2O → CoA + decanoic acid + H+  (cytosol)
   Genes: ACOT7

68. Undecanoyl-CoA hydrolase (MAR20172), EC 3.1.2.2
   H2O + undecanoyl-CoA → CoA + H+ + undecylic acid  (cytosol)
   Genes: ACOT7